Cardiolipin Biosynthesis CL(a-13:0/i-12:0/18:2(9Z,11Z)/i-22:0)[rac] (SMP0430266)

Organism: Mus musculus
Category: Metabolite Pathway / Metabolic

Description
Cardiolipin (CL) is an important component of the inner mitochondrial membrane where it constitutes about 20% of the total lipid composition. It is essential for the optimal function of numerous enzymes that are involved in mitochondrial energy metabolism (Wikipedia). Cardiolipin biosynthesis occurs mainly in the mitochondria, but there also exists an alternative synthesis route for CDP-diacylglycerol that takes place in the endoplasmic reticulum. This second route may supplement this pathway. All membrane-localized enzymes are coloured dark green in the image. First, dihydroxyacetone phosphate (or glycerone phosphate) from glycolysis is used by the cytosolic enzyme glycerol-3-phosphate dehydrogenase [NAD(+)] to synthesize sn-glycerol 3-phosphate. Second, the mitochondrial outer membrane enzyme glycerol-3-phosphate acyltransferase esterifies an acyl-group to the sn-1 position of sn-glycerol 3-phosphate to form 1-acyl-sn-glycerol 3-phosphate (lysophosphatidic acid or LPA). Third, the enzyme 1-acyl-sn-glycerol-3-phosphate acyltransferase converts LPA into phosphatidic acid (PA or 1,2-diacyl-sn-glycerol 3-phosphate) by esterifying an acyl-group to the sn-2 position of the glycerol backbone. PA is then transferred to the inner mitochondrial membrane to continue cardiolipin synthesis. Fourth, magnesium-dependent phosphatidate cytidylyltransferase catalyzes the conversion of PA into CDP-diacylglycerol. Fifth, CDP-diacylglycerol--glycerol-3-phosphate 3-phosphatidyltransferase synthesizes phosphatidylglycerophosphate (PGP). Sixth, phosphatidylglycerophosphatase and protein-tyrosine phosphatase dephosphorylates PGP to form phosphatidylglycerol (PG). Last, cardiolipin synthase catalyzes the synthesis of cardiolipin by transferring a phosphatidyl group from a second CDP-diacylglycerol to PG. It requires a divalent metal cation cofactor.

Reactions among these elements
1. Dihydroxyacetone phosphate + NADH => Glycerol 3-phosphate + NAD; catalyst: Glycerol-3-phosphate dehydrogenase [NAD(+)], cytoplasmic (Gpd1)
2. Anteisotridecanoyl-CoA + Glycerol 3-phosphate => Coenzyme A + LysoPA(a-13:0/0:0); catalyst: Glycerol-3-phosphate acyltransferase
3. LysoPA(a-13:0/0:0) + Isododecanoyl-CoA => PA(a-13:0/i-12:0) + Coenzyme A; catalyst: 1-Acyl-sn-glycerol-3-phosphate acyltransferase epsilon
4. Cytidine triphosphate + PA(a-13:0/i-12:0) => Pyrophosphate + CDP-DG(a-13:0/i-12:0); catalyst: Phosphatidate cytidylyltransferase 2
5. CDP-DG(a-13:0/i-12:0) + Glycerol 3-phosphate => PGP(a-13:0/i-12:0) + Cytidine monophosphate; catalyst: CDP-diacylglycerol--glycerol-3-phosphate 3-phosphatidyltransferase, mitochondrial

Proteins
Glycerol-3-phosphate dehydrogenase [NAD(+)], cytoplasmic (Gpd1, P13707); 1-Acyl-sn-glycerol-3-phosphate acyltransferase epsilon (Agpat5, Q9D1E8); Phosphatidate cytidylyltransferase 2 (Cds2, Q99L43); CDP-diacylglycerol--glycerol-3-phosphate 3-phosphatidyltransferase, mitochondrial (Pgs1, Q8BHF7); Phosphatidylglycerophosphatase and protein-tyrosine phosphatase 1 (Ptpmt1, Q66GT5)

Metabolites
Anteisotridecanoyl-CoA; CDP-DG(18:2(9Z,11Z)/i-22:0); CDP-DG(a-13:0/i-12:0); Cytidine monophosphate; Cytidine triphosphate; Dihydroxyacetone phosphate; Glycerol 3-phosphate; Isododecanoyl-CoA; LysoPA(a-13:0/0:0); NAD; NADH; PA(a-13:0/i-12:0); PG(16:0/16:0); PGP(a-13:0/i-12:0)

References
PMID 3027100, PMID 3755721, PMID 3015943, PMID 1721057, PMID 16682971, PMID 16141072